preQ0 biosynthesis in an organism or community that the file does not name
Subsystem of CC (cumbof/muODE), a genome-scale metabolic model of an organism or community that the file does not name. It holds 5 reactions and 1 gene.

reaction | equation | compartment | EC | gene rule | PMID
GTP 7,8-8,9-dihydrolase | H2O + GTP => 2 H+ + Formate + 7,8-Dihydroneopterin 3'-triphosphate | cytosol | 3.5.4.16 | CP102277_1_810 | -
formamidopyrimidine nucleoside triphosphate amidohydrolase | H2O + Formamidopyrimidine nucleoside triphosphate <=> H+ + Formate + 2,5-Diaminopyrimidine nucleoside triphosphate | cytosol | 3.5.4.16 | CP102277_1_810 | -
2,5-Diaminopyrimidine nucleoside triphosphate mutase | 2,5-Diaminopyrimidine nucleoside triphosphate <=> 2,5-Diamino-6-(5'-triphosphoryl-3',4'-trihydroxy-2'-oxopentyl)- amino-4-oxopyrimidine | cytosol | 3.5.4.16 | CP102277_1_810 | -
2-Amino-4-hydroxy-6-(erythro-1,2,3-trihydroxypropyl) dihydropteridine triphosphate hydrolase | 2,5-Diamino-6-(5'-triphosphoryl-3',4'-trihydroxy-2'-oxopentyl)- amino-4-oxopyrimidine => H2O + 7,8-Dihydroneopterin 3'-triphosphate | cytosol | 3.5.4.16 | CP102277_1_810 | -
GTP 8,9-hydrolase | H2O + GTP => H+ + Formamidopyrimidine nucleoside triphosphate | cytosol | 3.5.4.16 | CP102277_1_810 | -